# Cardiolipin Biosynthesis CL(18:2(9Z,12Z)/18:1(9Z)/22:5(4Z,7Z,10Z,13Z,16Z)/18:0) (SMP0657440)

Organism: Rattus norvegicus
Category: Metabolite Pathway / Metabolic
Propagated by homology from SMP0217539

## Description
Cardiolipin (CL) is an important component of the inner mitochondrial membrane where it constitutes about 20% of the total lipid composition. It is essential for the optimal function of numerous enzymes that are involved in mitochondrial energy metabolism (Wikipedia). Cardiolipin biosynthesis occurs mainly in the mitochondria, but there also exists an alternative synthesis route for CDP-diacylglycerol that takes place in the endoplasmic reticulum. This second route may supplement this pathway. All membrane-localized enzymes are coloured dark green in the image. First, dihydroxyacetone phosphate (or glycerone phosphate) from glycolysis is used by the cytosolic enzyme glycerol-3-phosphate dehydrogenase [NAD(+)] to synthesize sn-glycerol 3-phosphate. Second, the mitochondrial outer membrane enzyme glycerol-3-phosphate acyltransferase esterifies an acyl-group to the sn-1 position of sn-glycerol 3-phosphate to form 1-acyl-sn-glycerol 3-phosphate (lysophosphatidic acid or LPA). Third, the enzyme 1-acyl-sn-glycerol-3-phosphate acyltransferase converts LPA into phosphatidic acid (PA or 1,2-diacyl-sn-glycerol 3-phosphate) by esterifying an acyl-group to the sn-2 position of the glycerol backbone. PA is then transferred to the inner mitochondrial membrane to continue cardiolipin synthesis. Fourth, magnesium-dependent phosphatidate cytidylyltransferase catalyzes the conversion of PA into CDP-diacylglycerol. Fifth, CDP-diacylglycerol--glycerol-3-phosphate 3-phosphatidyltransferase synthesizes phosphatidylglycerophosphate (PGP). Sixth, phosphatidylglycerophosphatase and protein-tyrosine phosphatase dephosphorylates PGP to form phosphatidylglycerol (PG). Last, cardiolipin synthase catalyzes the synthesis of cardiolipin by transferring a phosphatidyl group from a second CDP-diacylglycerol to PG. It requires a divalent metal cation cofactor.

## References
PMID 15057822, PMID 22673903, PMID 15489334, PMID 15632090